Organism: Bos taurus
Category: Metabolite Pathway / Metabolic
Propagated by homology from SMP0017472

## Description
A triglyceride (TG, triacylglycerol, TAG, or triacylglyceride) is an ester derived from glycerol and three fatty acids. Triglycerides are the main constituents of body fat in humans and other animals, as well as vegetable fat. They are also present in the blood to enable the bidirectional transference of adipose fat and blood glucose from the liver, and are a major component of human skin oils. (Wikipedia) De novo biosynthesis of triglycerides is also known as the phosphatidic acid pathway, and it is mainly associated with the liver and adipose tissue. All membrane-localized enzymes are coloured dark green in the image. First, dihydroxyacetone phosphate (or glycerone phosphate) from glycolysis is used by the cytosolic enzyme glycerol-3-phosphate dehydrogenase [NAD(+)] to synthesize sn-glycerol 3-phosphate. Second, the mitochondrial outer membrane enzyme glycerol-3-phosphate acyltransferase esterifies an acyl-group to the sn-1 position of sn-glycerol 3-phosphate to form 1-acyl-sn-glycerol 3-phosphate (lysophosphatidic acid or LPA). The next three steps are localized to the endoplasmic reticulum membrane. The enzyme 1-acyl-sn-glycerol-3-phosphate acyltransferase converts LPA into phosphatidic acid (1,2-diacyl-sn-glycerol 3-phosphate) by esterifying an acyl-group to the sn-2 position of the glycerol backbone. Next, magnesium-dependent phosphatidate phosphatase catalyzes the conversion of phosphatidic acid into diacylglycerol. Last, the enzyme diacylglycerol O-acyltransferase synthesizes triacylglycerol from diacylglycerol and a fatty acyl-CoA.

## Reactions among these elements
1. Dihydroxyacetone phosphate + NADH => Glycerol 3-phosphate + NAD; catalysed by Glycerol-3-phosphate dehydrogenase [NAD(+)], cytoplasmic (GPD1)
2. Pentadecanoyl-CoA + Glycerol 3-phosphate => Coenzyme A + LysoPA(15:0/0:0); catalysed by Glycerol-3-phosphate acyltransferase (GNPAT), glycerol-3-phosphate acyltransferase
3. LysoPA(15:0/0:0) + α-Linolenoyl-CoA => Coenzyme A + PA(15:0/18:3(9Z,12Z,15Z)); catalysed by 1-Acyl-sn-glycerol-3-phosphate acyltransferase (AGPAT1)
4. PA(15:0/18:3(9Z,12Z,15Z)) + Water => DG(15:0/18:3(9Z,12Z,15Z)/0:0) + Phosphate; catalysed by Phosphatidate phosphatase
5. DG(15:0/18:3(9Z,12Z,15Z)/0:0) + Linoleoyl-CoA => TG(15:0/18:3(9Z,12Z,15Z)/18:2(9Z,12Z)) + Coenzyme A; catalysed by Diacylglycerol O-acyltransferase

## Proteins
Glycerol-3-phosphate dehydrogenase [NAD(+)], cytoplasmic (GPD1, Q5EA88)

## Metabolites
Coenzyme A; DG(15:0/18:3(9Z,12Z,15Z)/0:0); Dihydroxyacetone phosphate; Glycerol 3-phosphate; Hydrogen Ion; Linoleoyl-CoA; LysoPA(15:0/0:0); NAD; NADH; PA(15:0/18:3(9Z,12Z,15Z)); Pentadecanoyl-CoA; Phosphate; TG(15:0/18:3(9Z,12Z,15Z)/18:2(9Z,12Z)); Water; α-Linolenoyl-CoA

## References
PMID 16305752, PMID 16276094, PMID 11860120, PMID 19393038, PMID 11827942, PMID 12077321

Pathway: De Novo Triacylglycerol Biosynthesis TG(15:0/18:3(9Z,12Z,15Z)/18:2(9Z,12Z)) (SMP0151703, PW153372)